CAG-269_sp904419495 (ParkinsonLab/Chicken_microbiome): 4-sulfocatechol degradation
Organism: an organism or community that the file does not name
3 reactions and 1 gene.

1. 3-oxoadipate:NAD+ oxidoreductase, EC 1.3.1.32
   H+ + NADH + Maleylacetate -> NAD + 3-Oxoadipate  (cytosol)
   Genes: k141_285_1453_29

2. 3-oxoadipate:NADP+ oxidoreductase, EC 1.3.1.32
   H+ + NADPH + Maleylacetate -> NADP + 3-Oxoadipate  (cytosol)
   Genes: k141_285_1453_29

3. maleylacetate reductase, EC 1.3.1.32
   H+ + NADH + 5-Methylmaleylacetate -> NAD + 2-Methyl-3-oxoadipate  (cytosol)
   Genes: k141_285_1453_29